One subsystem of Lactobacillus plantarum LP91 (Tjmoutinho/Lactobacillus), a genome-scale metabolic model of Lactiplantibacillus plantarum LP91: 4 reactions and 9 genes.
The model file names no subsystems; reactions are grouped by the subsystem or pathway that their identifiers have in BiGG, VMH, KEGG or MetaCyc, so a group may be only a fragment of its pathway.

1. ATP:glycerol 3-phosphotransferase, EC 2.7.1.30
   ATP + Glycerol ⇌ ADP + H+ + Glycerol-3-phosphate  (cytosol)
   Genes: 1403542_._3_._peg_._292 or 1403542_._3_._peg_._611

2. Glycerol:NAD+ oxidoreductase, EC 1.1.1.-, 1.1.1.1, 1.1.1.21
   NAD + Glycerol ⇌ NADH + H+ + D-Glyceraldehyde  (cytosol)
   Genes: 1403542_._3_._peg_._1233 or 1403542_._3_._peg_._2158 or 1403542_._3_._peg_._2296 or 1403542_._3_._peg_._257 or 1403542_._3_._peg_._2705

3. D-Glyceraldehyde:NAD+ oxidoreductase, EC 1.2.1.3
   H2O + NAD + D-Glyceraldehyde → NADH + 2 H+ + Glycerate  (cytosol)
   Genes: 1403542_._3_._peg_._38

4. propane-1,3-diol:NAD+ 1-oxidoreductase, EC 1.1.1.202
   NAD + 1,3-Propanediol ⇌ NADH + H+ + 3-Hydroxypropanal  (cytosol)
   Genes: 1403542_._3_._peg_._2295 or 1403542_._3_._peg_._2295

Subsystem: Glycerolipid metabolism